Carotenoid biosynthesis in Bartonella clarridgeiae 73
Subsystem of KBase model GCF_000253015.1, a genome-scale metabolic model of Bartonella clarridgeiae 73. It holds 3 reactions and 1 gene.
The model file names no subsystems; reactions are grouped by the subsystem or pathway that their identifiers have in BiGG, VMH, KEGG or MetaCyc, so a group may be only a fragment of its pathway.

reaction | equation | compartment | EC | gene rule | PMID
rxn01489_c0: Geranylgeranyl-diphosphate:geranylgeranyl-diphosphate geranylgeranyltransferase | 2 Geranylgeranyl diphosphate → PPi + H+ + Prephytoene diphosphate | cytosol | 2.5.1.32, 2.5.1.99 | BARCL_RS04740 | -
rxn02945_c0: prephytoene diphosphate:geranylgeranyl-diphosphate geranylgeranyltransferase | Prephytoene diphosphate → PPi + H+ + 15-cis-Phytoene | cytosol | 2.5.1.32 | BARCL_RS04740 | -
rxn05031_c0: prephytoene diphosphate:geranylgeranyl-diphosphate geranylgeranyltransferase | Prephytoene diphosphate → PPi + H+ + Phytoene | cytosol | 2.5.1.32 | BARCL_RS04740 | -